Path2Models BMID000000141222: Starch and sucrose metabolism
Organism: Geobacillus sp. (strain Y412MC61)
25 reactions and 37 genes.
The model assigns no subsystems; reactions are grouped by the KEGG pathway of their KEGG reaction, so a group may be only a fragment of its pathway. Arrows are two-way because the pipeline did not curate directions.

- beta-D-fructofuranose 6-phosphate(2-) <=> alpha-D-glucose 6-phosphate(2-) in the intracellular. alpha-D-Glucose 6-phosphate ketol-isomerase (EC 5.3.1.9), encoded by GYMC61_3003 or MetaCyc_GI3L_3117_MONOMER. KEGG R02740.
- alpha-D-glucose 6-phosphate(2-) <=> alpha-D-glucose 1-phosphate(2-) in the intracellular. alpha-D-Glucose 1-phosphate 1,6-phosphomutase (EC 5.4.2.10, 5.4.2.2, 5.4.2.5, 5.4.2.6, 5.4.2.8), encoded by GYMC61_1242 or GYMC61_1388 or MetaCyc_GI3L_1480_MONOMER. KEGG R00959.
- H(+) + diphosphate(3-) + UDP-D-glucose(2-) <=> H(+) + UTP (3-) + alpha-D-glucose 1-phosphate(2-) in the intracellular. UTP:alpha-D-glucose-1-phosphate uridylyltransferase (EC 2.7.7.9), encoded by GYMC61_3361 or MetaCyc_GI3L_3478_MONOMER or MetaCyc_GI3L_3497_MONOMER. KEGG R00289.
- H(+) + ATP + alpha-D-glucose 1-phosphate(2-) <=> diphosphate(3-) + ADP-D-glucose in the intracellular. ATP:alpha-D-glucose-1-phosphate adenylyltransferase (EC 2.7.7.27), encoded by GYMC61_0559 or GYMC61_0560 or MetaCyc_GI3L_611_MONOMER or MetaCyc_GI3L_612_MONOMER. KEGG R00948.
- linear maltodextrin + ADP <=> ADP-D-glucose + linear maltodextrin in the intracellular. ADP-glucose:1,4-alpha-D-glucan 4-alpha-D-glucosyltransferase (EC 2.4.1.21), encoded by GYMC61_0561. KEGG R02421, R06049.
- linear maltodextrin <=> starch in the intracellular. 1,4-alpha-D-Glucan:1,4-alpha-D-glucan 6-alpha-D-(1,4-alpha-D-glucano)-transferase (EC 2.4.1.18), encoded by GYMC61_0558. KEGG R02110, R06186.
- starch <=> starch + H2O in the intracellular. 1,4-alpha-D-Glucan glucanohydrolase (EC 3.2.1.1), encoded by GYMC61_1514 or GYMC61_3273. KEGG R02108, R06209.
- linear maltodextrin + alpha-D-glucose 1-phosphate(2-) <=> starch + phosphate in the intracellular. 1,4-alpha-D-Glucan:orthophosphate alpha-D-glucosyltransferase (EC 2.4.1.1), encoded by GYMC61_0562. KEGG R02111, R06185.
- maltose <=> D-glucopyranose + linear maltodextrin in the intracellular. 1,4-alpha-D-Glucan:1,4-alpha-D-glucan 4-alpha-D-glycosyltransferase (EC 2.4.1.25), encoded by GYMC61_1406. KEGG R05196, R06069.
- H2O + alpha,alpha-trehalose 6-phosphate(2-) <=> D-glucopyranose + beta-D-glucose 6-phosphate(2-) in the intracellular. alpha,alpha-Trehalose-6-phosphate phosphoglucohydrolase (EC 3.2.1.122, 3.2.1.93), encoded by GYMC61_2553. KEGG R00837, R06113.
- beta-D-glucose 1-phosphate(2-) <=> beta-D-glucose 6-phosphate(2-) in the intracellular. beta-D-Glucose 1-phosphate 1,6-phosphomutase (EC 5.4.2.6), encoded by GYMC61_1933 or MetaCyc_GI3L_2026_MONOMER. KEGG R02728.
- H(+) + 3-phospho-D-glycerate + alpha-D-glucose 1,6-bisphosphate(4-) <=> 3-phosphonato-D-glyceroyl phosphate(4-) + alpha-D-glucose 1-phosphate(2-) in the intracellular. 3-phospho-D-glyceroyl-phosphate:alpha-D-glucose-1-phosphate 6-phosphotransferase (EC 2.7.1.106), encoded by MetaCyc_GI3L_1480_MONOMER. KEGG R01660.
- H(+) + alpha-D-glucose 6-phosphate(2-) + ADP <=> ATP + alpha-D-glucose in the intracellular. ATP:alpha-D-glucose 6-phosphotransferase (EC 2.7.1.1, 2.7.1.2), encoded by GYMC61_0195. KEGG R01786.
- sucrose + H2O <=> beta-D-fructofuranose + alpha-D-glucose in the intracellular. sucrose alpha-glucohydrolase (EC 3.2.1.20, 3.2.1.21, 3.2.1.22, 3.2.1.26, 3.2.1.48), encoded by GYMC61_1406 or GYMC61_3506. KEGG R00802, R06088.
- maltose + H2O <=> 2 alpha-D-glucose in the intracellular. maltose glucohydrolase (EC 3.2.1.20), encoded by GYMC61_1406. KEGG R00028, R06084.
- H2O + alpha-D-glucose 6-phosphate(2-) <=> phosphate + alpha-D-glucose in the intracellular. alpha-D-Glucose 6-phosphate phosphohydrolase (EC 3.1.3.9), encoded by GYMC61_0195. KEGG R01788.
- H(+) + ADP + beta-D-fructofuranose 6-phosphate(2-) <=> beta-D-fructofuranose + ATP in the intracellular. ATP:D-fructose 6-phosphotransferase (EC 2.7.1.1, 2.7.1.4), encoded by GYMC61_3301 or MetaCyc_GI3L_2810_MONOMER. KEGG R00760, R00867.
- H2O + Sucrose 6-phosphate <=> beta-D-fructofuranose + alpha-D-glucose 6-phosphate(2-) in the intracellular. Sucrose 6-phosphate fructohydrolase (EC 3.2.1.26, 3.2.1.-), encoded by GYMC61_3506. KEGG R03921.
- H2O + UDP-D-glucose(2-) + 2 NAD(+) <=> 3 H(+) + 2 NADH(2-) + UDP-alpha-D-glucuronate(3-) in the intracellular. UDP-glucose:NAD+ 6-oxidoreductase (EC 1.1.1.22), encoded by GYMC61_1642 or GYMC61_3344 or MetaCyc_GI3L_1734_MONOMER or MetaCyc_GI3L_3373_MONOMER or MetaCyc_GI3L_3461_MONOMER. KEGG R00286.
- 2 H(+) + Sucrose 6-phosphate + Protein histidine <=> sucrose + Protein N(pi)-phospho-L-histidine in the intracellular. protein-Npi-phospho-L-histidine:sugar phosphotransferase (EC 2.7.1.69), encoded by GYMC61_2812 or GYMC61_3507. KEGG R00811.
- 2 H(+) + alpha,alpha-trehalose 6-phosphate(2-) + Protein histidine <=> alpha,alpha-trehalose + Protein N(pi)-phospho-L-histidine in the intracellular. R02780 (EC 2.7.1.69), encoded by GYMC61_2554 or GYMC61_3509. KEGG R02780, R06229.
- 2 H(+) + maltose 6'-phosphate(2-) + Protein histidine <=> maltose + Protein N(pi)-phospho-L-histidine in the intracellular. Protein-N(pai)-phosphohistidine:sugar N(pai)-phosphotransferase (EC 2.7.1.69), encoded by GYMC61_3509. KEGG R04111, R06236.
- sucrose + phosphate <=> sucrose 6(F)-phosphate(2-) + H2O in the intracellular. sucrose-6F-phosphate phosphohydrolase (EC 3.1.3.24), encoded by MetaCyc_GI3L_3623_MONOMER. KEGG R00805, R06211.
- H2O + 1,4-beta-D-Xylan <=> D-xylose + 1,4-beta-D-Xylan in the intracellular. D-xylose xylohydrolase (EC 3.2.1.37), encoded by GYMC61_2705. KEGG R01433, R06203.
- H2O + Cellulose <=> cellobiose + Cellulose in the intracellular. 1,4-(1,3;1,4)-beta-D-Glucan 4-glucanohydrolase (EC 3.2.1.4, 3.2.1.91), encoded by GYMC61_0803. KEGG R02886.